Protein export - Streptococcus sp. A12
KEGG pathway stra03060
Organism: Streptococcus sp. A12 (Prokaryotes > Bacteria > Bacilli > Streptococcus)
Genes are placed on KEGG's reference pathway by orthology. The organism may not use every step.
Class: Genetic Information Processing > Folding, sorting and degradation

The protein export is the active transport of proteins from the cytoplasm to the exterior of the cell, or to the periplasmic compartment in Gram-negative bacteria. The sec dependent pathway is the general protein export system that transports newly synthesized proteins into or across the cell membrane. The translocation channel is formed from a conserved trimeric membrane protein complex, called the Sec61/SecY complex. The twin-arginine translocation (Tat) pathway is another protein transport system that transports folded proteins in bacteria, archaea, and chloroplasts. Many Tat systems comprise three functionally different membrane proteins, TatA, TatB, and TatC, but TatA and TatE seem to have overlapping functions, with TatA having by far the more important role.

Genes:
* ATM98_07665: preprotein translocase subunit SecY [K03076]
* secE (ATM98_06405): preprotein translocase subunit SecE [K03073]
* ATM98_04255: preprotein translocase subunit SecG [K03075]
* ATM98_08335: preprotein translocase subunit YajC [K03210]
* ATM98_04695: hypothetical protein [K03217]
* ATM98_06120: hypothetical protein [K03217]
* ATM98_05065: preprotein translocase subunit SecA [K03070; EC 7.4.2.8]
* ATM98_02480: signal recognition particle [K03106; EC 3.6.5.4]
* ATM98_04080: cell division protein FtsY [K03110]
* ATM98_02595: preprotein translocase subunit TatA [K03116]
* ATM98_02600: preprotein translocase subunit TatC [K03118]
* ATM98_01365: S26 family signal peptidase [K03100; EC 3.4.21.89]
* ATM98_05835: S26 family signal peptidase [K03100; EC 3.4.21.89]
* ATM98_01835: lipoprotein signal peptidase [K03101; EC 3.4.23.36]
